Glycerophospholipid metabolism in Escherichia coli 4 1 47FAA (part 1 of 2)
Subsystem of AGORA2 Escherichia coli 4 1 47FAA, a genome-scale metabolic model of Escherichia coli 4 1 47FAA, version 2.01. It holds 191 reactions and 33 genes.

- 14-methyl-hexa-decanoyl-ACP + Coenzyme A <-> acyl carrier protein + fa12coa,Anteiso-C17:0 CoA Anteisoheptadecanoyl-CoA in the cytosol. 14-methyl-hexa-decanoyl-ACP[acyl-carrier-protein] transferase (EC 2.3.1.180), encoded by HMPREF0986_01612.
- 2-methylbutanoyl-CoA(4-) + acyl carrier protein <-> 2-methylbutanoyl-ACP,2-methylbutyryl-ACP + Coenzyme A in the cytosol. 2-methylbutanoyl-CoA[acyl-carrier-protein] transferase (EC 2.3.1.180), encoded by HMPREF0986_01612.
- 12-methyl-tetra-decanoyl-ACP + Coenzyme A <-> acyl carrier protein + fa4coa,Anteiso-C15:0 CoA Anteisopentadecanoyl-CoA in the cytosol. 12-methyl-tetra-decanoyl-ACP[acyl-carrier-protein] transferase (EC 2.3.1.180), encoded by HMPREF0986_01612.
- acyl carrier protein + isobutyryl-CoA(4-) <-> 2-methylpropionyl-ACP,isobutyryl-ACP + Coenzyme A in the cytosol. 2-methylpropionyl-CoA[acyl-carrier-protein] transferase (EC 2.3.1.180), encoded by HMPREF0986_01612.
- 14-methyl-pentadecanoyl-ACP + Coenzyme A <-> acyl carrier protein + fa6coa,Iso-C16:0 CoA Isohexadecanoyl-CoA in the cytosol. 14-methyl-pentadecanoyl-ACP[acyl-carrier-protein] transferase (EC 2.3.1.180), encoded by HMPREF0986_01612.
- 15-methyl-hexa-decanoyl-ACP + Coenzyme A <-> acyl carrier protein + fa11coa, Iso-C17:0 CoA Isoheptadecanoyl-CoA in the cytosol. 15-methyl-hexa-decanoyl-ACP[acyl-carrier-protein] transferase (EC 2.3.1.180), encoded by HMPREF0986_01612.
- 13-methyl-tetra-decanoyl-ACP + Coenzyme A <-> acyl carrier protein + fa3coa,Iso-C15:0 CoA Isopentadecanoyl-CoA in the cytosol. 13-methyl-tetra-decanoyl-ACP[acyl-carrier-protein] transferase (EC 2.3.1.180), encoded by HMPREF0986_01612.
- 12-methyl-tridecanoyl-ACP + Coenzyme A <-> acyl carrier protein + fa1coa,Iso-C14:0 CoA Isotetradecanoyl-CoA in the cytosol. 12-methyl-tridecanoyl-ACP[acyl-carrier-protein] transferase (EC 2.3.1.180), encoded by HMPREF0986_01612.
- acyl carrier protein + Isovaleryl-CoA <-> 3-methylbutanoyl-ACP,isovaleryl-ACP + Coenzyme A in the cytosol. 3-methylbutanoyl-CoA[acyl-carrier-protein] transferase (EC 2.3.1.180), encoded by HMPREF0986_01612.
- Coenzyme A + Palmitoyl-ACP (n-C16:0ACP) <-> acyl carrier protein + Palmitoyl-CoA (n-C16:0CoA) in the cytosol. hexadecanoyl-ACP[acyl-carrier-protein] transferase (EC 2.3.1.180), encoded by HMPREF0986_01612.
- Coenzyme A + Octadecanoyl-ACP (n-C18:0ACP) <-> acyl carrier protein + Stearoyl-CoA (n-C18:0CoA) in the cytosol. stearyl-ACP[acyl-carrier-protein] transferase (EC 2.3.1.180), encoded by HMPREF0986_01612.
- Coenzyme A + Myristoyl-ACP (n-C14:0ACP) <-> acyl carrier protein + Tetradecanoyl-CoA (n-C14:0CoA) in the cytosol. tetradecanoyl-ACP[acyl-carrier-protein] transferase (EC 2.3.1.180), encoded by HMPREF0986_01612.
- 1-tetradecanoyl-sn-glycerol 3-phosphate + Tetradecanoyl-CoA (n-C14:0CoA) -> Coenzyme A + 1,2-ditetradecanoyl-sn-glycerol 3-phosphate in the cytosol. myristoyl-1-acylglycerol-3-phosphate O-acyltransferase (EC 2.3.1.51), encoded by HMPREF0986_02005.
- CTP + proton + 1,2-ditetradecanoyl-sn-glycerol 3-phosphate -> CDP-1,2-ditetradecanoylglycerol + Diphosphate in the cytosol. CDP-diacylglycerol synthetase (n-C14:0) (EC 2.7.7.41), encoded by HMPREF0986_02841 or HMPREF0986_03953 or HMPREF0986_02840.
- CDP-1,2-ditetradecanoylglycerol + Water -> CMP + 2 proton + 1,2-ditetradecanoyl-sn-glycerol 3-phosphate in the cytosol. CDP-Diacylglycerol pyrophostatase (n-C14:0) (EC 3.6.1.26), encoded by HMPREF0986_04344.
- CDP-1,2-ditetradecanoylglycerol + Glycerol 3-phosphate -> CMP + proton + Phosphatidylglycerophosphate (ditetradecanoyl, n-C14:0) in the cytosol. Phosphatidylglycerol synthase (n-C14:0) (EC 2.7.8.5), encoded by HMPREF0986_04661 or HMPREF0986_03954.
- Water + Phosphatidylglycerophosphate (ditetradecanoyl, n-C14:0) -> Phosphatidylglycerol (ditetradecanoyl, n-C14:0) + hydrogenphosphate in the cytosol. phosphatidylglycerol phosphate phosphatase (n-C14:0) (EC 3.1.3.27), encoded by HMPREF0986_00184 or HMPREF0986_04031.
- 2 Phosphatidylglycerol (ditetradecanoyl, n-C14:0) <-> cardiolipin (tetratetradecanoyl, n-C14:0) + Glycerol in the cytosol. myristoyl-cardiolipin synthase (EC 2.7.8.-), encoded by HMPREF0986_04068 or HMPREF0986_04066 or HMPREF0986_04069 or HMPREF0986_00566 or HMPREF0986_04067.
- 2 Phosphatidylglycerol (dihexadecanoyl, n-C16:0) <-> cardiolipin (tetrahexadecanoyl, n-C16:0) + Glycerol in the cytosol. palmitoyl-cardiolipin synthase (EC 2.7.8.-), encoded by HMPREF0986_04067 or HMPREF0986_04066 or HMPREF0986_04068 or HMPREF0986_04069 or HMPREF0986_00566.
- 2 Phosphatidylglycerol (dioctadecanoyl, n-C18:0) <-> cardiolipin (tetraoctadecanoyl, n-C18:0) + Glycerol in the cytosol. stearoyl-cardiolipin synthase (EC 2.7.8.-), encoded by HMPREF0986_00566 or HMPREF0986_04069 or HMPREF0986_04068 or HMPREF0986_04066 or HMPREF0986_04067.
- 2 Phosphatidylglycerol (12-methyl-tetradecanoyl, anteiso-C15) <-> cardiolipin (12-methyl-tetradecanoyl, anteiso-C15) + Glycerol in the cytosol. anteisopentadecanoyl-cardiolipin synthase (EC 2.7.8.-), encoded by HMPREF0986_04067 or HMPREF0986_00566 or HMPREF0986_04068 or HMPREF0986_04066 or HMPREF0986_04069.
- 2 Phosphatidylglycerol (14-methyl-hexadecanoyl, anteiso-C17) <-> cardiolipin (14-methyl-hexadecanoyl, anteiso-C17) + Glycerol in the cytosol. anteisoheptadecanoyl-cardiolipin synthase (EC 2.7.8.-), encoded by HMPREF0986_04067 or HMPREF0986_00566 or HMPREF0986_04069 or HMPREF0986_04068 or HMPREF0986_04066.
- 2 Phosphatidylglycerol (12-methyltridecanoyl, iso-C14) <-> cardiolipin (12-methyl-tridecanoyl, iso-C14) + Glycerol in the cytosol. isotetradecanoyl-cardiolipin synthase (EC 2.7.8.-), encoded by HMPREF0986_04067 or HMPREF0986_00566 or HMPREF0986_04069 or HMPREF0986_04068 or HMPREF0986_04066.
- 2 Phosphatidylglycerol (13-methyltetradecanoyl, iso-C15) <-> cardiolipin (13-methyl-tetradecanoyl, iso-C15) + Glycerol in the cytosol. isopentadecanoyl-cardiolipin synthase (EC 2.7.8.-), encoded by HMPREF0986_04068 or HMPREF0986_04066 or HMPREF0986_04069 or HMPREF0986_00566 or HMPREF0986_04067.
- 2 Phosphatidylglycerol (14-methylpentadecanoyl, iso-C16) <-> cardiolipin (14-methyl-pentadecanoyl, iso-C16) + Glycerol in the cytosol. isohexadecanoyl-cardiolipin synthase (EC 2.7.8.-), encoded by HMPREF0986_04068 or HMPREF0986_04066 or HMPREF0986_04069 or HMPREF0986_00566 or HMPREF0986_04067.
- 2 Phosphatidylglycerol (15-methyl-hexadecanoyl, iso-C17) <-> cardiolipin (15-methyl-hexadecanoyl, iso-C17) + Glycerol in the cytosol. isoheptadecanoyl-cardiolipin synthase (EC 2.7.8.-), encoded by HMPREF0986_04068 or HMPREF0986_04066 or HMPREF0986_04069 or HMPREF0986_00566 or HMPREF0986_04067.
- Glycerol + Nicotinamide adenine dinucleotide -> glycerone + proton + Nicotinamide adenine dinucleotide - reduced in the cytosol. Glycerol dehydrogenase (EC 1.1.1.6), encoded by HMPREF0986_00379 or HMPREF0986_04314.
- ATP + Glycerol -> ADP + Glycerol 3-phosphate + proton in the cytosol. Glycerol Kinase (EC 2.7.1.30), encoded by HMPREF0986_04336.
- Dodecanoyl-ACP (n-C12:0ACP) + Glycerol 3-phosphate -> 1-acyl-sn-glycerol 3-phosphate(2-) + acyl carrier protein in the cytosol. glycerol-3-phosphate acyltransferase (C12:0) (EC 2.3.1.15), encoded by HMPREF0986_01034 or (HMPREF0986_01614 and HMPREF0986_02047).
- 1-acyl-sn-glycerol 3-phosphate(2-) + Dodecanoyl-ACP (n-C12:0ACP) -> acyl carrier protein + 1,2-didodecanoyl-sn-glycerol 3-phosphate in the cytosol. 1-tetradecanoyl-sn-glycerol 3-phosphate O-acyltransferase (n-C12:0) (EC 2.3.1.51), encoded by HMPREF0986_02005.
- CTP + proton + 1,2-didodecanoyl-sn-glycerol 3-phosphate -> CDP-1,2-didodecanoylglycerol + Diphosphate in the cytosol. CDP-diacylglycerol synthetase (n-C12:0) (EC 2.7.7.41), encoded by HMPREF0986_02840 or HMPREF0986_03953 or HMPREF0986_02841.
- CDP-1,2-didodecanoylglycerol + Water -> CMP + 2 proton + 1,2-didodecanoyl-sn-glycerol 3-phosphate in the cytosol. CDP-Diacylglycerol pyrophostatase (n-C12:0) (EC 3.6.1.26), encoded by HMPREF0986_04344.
- CDP-1,2-didodecanoylglycerol + Glycerol 3-phosphate -> CMP + proton + Phosphatidylglycerophosphate (didodecanoyl, n-C12:0) in the cytosol. Phosphatidylglycerol synthase (n-C12:0) (EC 2.7.8.5), encoded by HMPREF0986_04661 or HMPREF0986_03954.
- Water + Phosphatidylglycerophosphate (didodecanoyl, n-C12:0) -> Phosphatidylglycerol (didodecanoyl, n-C12:0) + hydrogenphosphate in the cytosol. phosphatidylglycerol phosphate phosphatase (n-C14:0) (EC 3.1.3.27), encoded by HMPREF0986_00184 or HMPREF0986_04031.
- CDP-1,2-didodecanoylglycerol + L-serine -> CMP + proton + phosphatidylserine (didodecanoyl, n-C12:0) in the cytosol. Phosphatidylserine syntase (n-C12:0) (EC 2.7.8.8), encoded by HMPREF0986_03123.
- proton + phosphatidylserine (didodecanoyl, n-C12:0) -> Carbon dioxide + phosphatidylethanolamine (didodecanoyl, n-C12:0) in the cytosol. Phosphatidylserine decarboxylase (n-C12:0) (EC 4.1.1.65), encoded by HMPREF0986_00798.
- 1-acyl-sn-glycerol 3-phosphate(2-) + Water -> laurate + Glycerol 3-phosphate + proton in the cytosol. Lysophospholipase L1 (2-acylglycerophosphotidate, n-C12:0) (EC 3.1.1.5), encoded by HMPREF0986_04895.
- Glycerol 3-phosphate + Myristoyl-ACP (n-C14:0ACP) -> 1-tetradecanoyl-sn-glycerol 3-phosphate + acyl carrier protein in the cytosol. glycerol-3-phosphate acyltransferase (C14:0) (EC 2.3.1.15), encoded by HMPREF0986_01034 or (HMPREF0986_02047 and HMPREF0986_01614).
- 1-tetradecanoyl-sn-glycerol 3-phosphate + Myristoyl-ACP (n-C14:0ACP) -> acyl carrier protein + 1,2-ditetradecanoyl-sn-glycerol 3-phosphate in the cytosol. 1-tetradecanoyl-sn-glycerol 3-phosphate O-acyltransferase (n-C14:0) (EC 2.3.1.51), encoded by HMPREF0986_02005.
- 1-tetradecanoyl-sn-glycerol 3-phosphate + Water -> Glycerol 3-phosphate + proton + tetradecanoate (n-C14:0) in the cytosol. Lysophospholipase L1 (2-acylglycerophosphotidate, n-C14:0) (EC 3.1.1.5), encoded by HMPREF0986_04895.
- Glycerol 3-phosphate + cis-tetradec-7-enoyl-[acyl-carrier protein] (n-C14:1) -> 1-tetradec-7-enoyl-sn-glycerol 3-phosphate + acyl carrier protein in the cytosol. glycerol-3-phosphate acyltransferase (C14:1) (EC 2.3.1.15), encoded by HMPREF0986_01034 or (HMPREF0986_02047 and HMPREF0986_01614).
- 1-tetradec-7-enoyl-sn-glycerol 3-phosphate + cis-tetradec-7-enoyl-[acyl-carrier protein] (n-C14:1) -> acyl carrier protein + 1,2-ditetradec-7-enoyl-sn-glycerol 3-phosphate in the cytosol. 1-tetradec-7-enoyl-sn-glycerol 3-phosphate O-acyltransferase (n-C14:1) (EC 2.3.1.51), encoded by HMPREF0986_02005.
- CTP + proton + 1,2-ditetradec-7-enoyl-sn-glycerol 3-phosphate -> CDP-1,2-ditetradec-7-enoylglycerol + Diphosphate in the cytosol. CDP-diacylglycerol synthetase (n-C14:1) (EC 2.7.7.41), encoded by HMPREF0986_02841 or HMPREF0986_03953 or HMPREF0986_02840.
- CDP-1,2-ditetradec-7-enoylglycerol + Water -> CMP + 2 proton + 1,2-ditetradec-7-enoyl-sn-glycerol 3-phosphate in the cytosol. CDP-Diacylglycerol pyrophostatase (n-C14:1) (EC 3.6.1.26), encoded by HMPREF0986_04344.
- CDP-1,2-ditetradec-7-enoylglycerol + Glycerol 3-phosphate -> CMP + proton + Phosphatidylglycerophosphate (ditetradec-7-enoyl, n-C14:1) in the cytosol. Phosphatidylglycerol synthase (n-C14:1) (EC 2.7.8.5), encoded by HMPREF0986_04661 or HMPREF0986_03954.
- Water + Phosphatidylglycerophosphate (ditetradec-7-enoyl, n-C14:1) -> Phosphatidylglycerol (ditetradec-7-enoyl, n-C14:1) + hydrogenphosphate in the cytosol. phosphatidylglycerol phosphate phosphatase (n-C14:1) (EC 3.1.3.27), encoded by HMPREF0986_00184 or HMPREF0986_04031.
- CDP-1,2-ditetradec-7-enoylglycerol + L-serine -> CMP + proton + phosphatidylserine (ditetradec-7-enoyl, n-C14:1) in the cytosol. Phosphatidylserine syntase (n-C14:1) (EC 2.7.8.8), encoded by HMPREF0986_03123.
- proton + phosphatidylserine (ditetradec-7-enoyl, n-C14:1) -> Carbon dioxide + phosphatidylethanolamine (ditetradec-7-enoyl, n-C14:1) in the cytosol. Phosphatidylserine decarboxylase (n-C14:1) (EC 4.1.1.65), encoded by HMPREF0986_00798.
- 1-tetradec-7-enoyl-sn-glycerol 3-phosphate + Water -> Glycerol 3-phosphate + proton + tetradecenoate (n-C14:1) in the cytosol. Lysophospholipase L1 (2-acylglycerophosphotidate, n-C14:1) (EC 3.1.1.5), encoded by HMPREF0986_04895.
- Glycerol 3-phosphate + Palmitoyl-ACP (n-C16:0ACP) -> 1-hexadecanoyl-sn-glycerol 3-phosphate + acyl carrier protein in the cytosol. glycerol-3-phosphate acyltransferase (C16:0) (EC 2.3.1.15), encoded by HMPREF0986_01034 or (HMPREF0986_02047 and HMPREF0986_01614).
- 1-hexadecanoyl-sn-glycerol 3-phosphate + Palmitoyl-CoA (n-C16:0CoA) -> Coenzyme A + 1,2-dihexadecanoyl-sn-glycerol 3-phosphate in the cytosol. palmitoyl-1-acylglycerol-3-phosphate O-acyltransferase (EC 2.3.1.51), encoded by HMPREF0986_02005.
- CTP + proton + 1,2-dihexadecanoyl-sn-glycerol 3-phosphate -> CDP-1,2-dihexadecanoylglycerol + Diphosphate in the cytosol. CDP-diacylglycerol synthetase (n-C16:0) (EC 2.7.7.41), encoded by HMPREF0986_03953 or HMPREF0986_02840 or HMPREF0986_02841.
- CDP-1,2-dihexadecanoylglycerol + Water -> CMP + 2 proton + 1,2-dihexadecanoyl-sn-glycerol 3-phosphate in the cytosol. CDP-Diacylglycerol pyrophostatase (n-C16:0) (EC 3.6.1.26), encoded by HMPREF0986_04344.
- CDP-1,2-dihexadecanoylglycerol + Glycerol 3-phosphate -> CMP + proton + Phosphatidylglycerophosphate (dihexadecanoyl, n-C16:0) in the cytosol. Phosphatidylglycerol synthase (n-C16:0) (EC 2.7.8.5), encoded by HMPREF0986_03954 or HMPREF0986_04661.
- Water + Phosphatidylglycerophosphate (dihexadecanoyl, n-C16:0) -> Phosphatidylglycerol (dihexadecanoyl, n-C16:0) + hydrogenphosphate in the cytosol. phosphatidylglycerol phosphate phosphatase (n-C16:0) (EC 3.1.3.27), encoded by HMPREF0986_00184 or HMPREF0986_04031.
- CDP-1,2-dihexadecanoylglycerol + L-serine -> CMP + proton + phosphatidylserine (dihexadecanoyl, n-C16:0) in the cytosol. Phosphatidylserine syntase (n-C16:0) (EC 2.7.8.8), encoded by HMPREF0986_03123.
- proton + phosphatidylserine (dihexadecanoyl, n-C16:0) -> Carbon dioxide + phosphatidylethanolamine (dihexadecanoyl, n-C16:0) in the cytosol. Phosphatidylserine decarboxylase (n-C16:0) (EC 4.1.1.65), encoded by HMPREF0986_00798.
- 1-hexadecanoyl-sn-glycerol 3-phosphate + Palmitoyl-ACP (n-C16:0ACP) -> acyl carrier protein + 1,2-dihexadecanoyl-sn-glycerol 3-phosphate in the cytosol. 1-hexadecanoyl-sn-glycerol 3-phosphate O-acyltransferase (n-C16:0) (EC 2.3.1.51), encoded by HMPREF0986_02005.
- 1-hexadecanoyl-sn-glycerol 3-phosphate + Water -> Glycerol 3-phosphate + proton + Hexadecanoate (n-C16:0) in the cytosol. Lysophospholipase L1 (2-acylglycerophosphotidate, n-C16:0) (EC 3.1.1.5), encoded by HMPREF0986_04895.
- Glycerol 3-phosphate + cis-hexadec-9-enoyl-[acyl-carrier protein] (n-C16:1) -> 1-hexadec-9-enoyl-sn-glycerol 3-phosphate + acyl carrier protein in the cytosol. glycerol-3-phosphate acyltransferase (C16:1) (EC 2.3.1.15), encoded by HMPREF0986_01034 or (HMPREF0986_01614 and HMPREF0986_02047).
- 1-hexadec-9-enoyl-sn-glycerol 3-phosphate + cis-hexadec-9-enoyl-[acyl-carrier protein] (n-C16:1) -> acyl carrier protein + 1,2-dihexadec-9-enoyl-sn-glycerol 3-phosphate in the cytosol. 1-hexadec-7-enoyl-sn-glycerol 3-phosphate O-acyltransferase (n-C16:1) (EC 2.3.1.51), encoded by HMPREF0986_02005.
- CTP + proton + 1,2-dihexadec-9-enoyl-sn-glycerol 3-phosphate -> CDP-1,2-dihexadec-9-enoylglycerol + Diphosphate in the cytosol. CDP-diacylglycerol synthetase (n-C16:1) (EC 2.7.7.41), encoded by HMPREF0986_02841 or HMPREF0986_03953 or HMPREF0986_02840.
- CDP-1,2-dihexadec-9-enoylglycerol + Water -> CMP + 2 proton + 1,2-dihexadec-9-enoyl-sn-glycerol 3-phosphate in the cytosol. CDP-Diacylglycerol pyrophostatase (n-C16:1) (EC 3.6.1.26), encoded by HMPREF0986_04344.
- CDP-1,2-dihexadec-9-enoylglycerol + Glycerol 3-phosphate -> CMP + proton + Phosphatidylglycerophosphate (dihexadec-9-enoyl, n-C16:1) in the cytosol. Phosphatidylglycerol synthase (n-C16:1) (EC 2.7.8.5), encoded by HMPREF0986_03954 or HMPREF0986_04661.
- Water + Phosphatidylglycerophosphate (dihexadec-9-enoyl, n-C16:1) -> Phosphatidylglycerol (dihexadec-9-enoyl, n-C16:1) + hydrogenphosphate in the cytosol. phosphatidylglycerol phosphate phosphatase (n-C16:1) (EC 3.1.3.27), encoded by HMPREF0986_00184 or HMPREF0986_04031.
- CDP-1,2-dihexadec-9-enoylglycerol + L-serine -> CMP + proton + phosphatidylserine (dihexadec-9-enoyl, n-C16:1) in the cytosol. Phosphatidylserine syntase (n-C16:1) (EC 2.7.8.8), encoded by HMPREF0986_03123.
- proton + phosphatidylserine (dihexadec-9-enoyl, n-C16:1) -> Carbon dioxide + phosphatidylethanolamine (dihexadec-9enoyl, n-C16:1) in the cytosol. Phosphatidylserine decarboxylase (n-C16:1) (EC 4.1.1.65), encoded by HMPREF0986_00798.
- 1-hexadec-9-enoyl-sn-glycerol 3-phosphate + Water -> Glycerol 3-phosphate + proton + Hexadecenoate (n-C16:1) in the cytosol. Lysophospholipase L1 (2-acylglycerophosphotidate, n-C16:1) (EC 3.1.1.5), encoded by HMPREF0986_04895.
- Glycerol 3-phosphate + Octadecanoyl-ACP (n-C18:0ACP) -> 1-octadecanoyl-sn-glycerol 3-phosphate + acyl carrier protein in the cytosol. glycerol-3-phosphate acyltransferase (C18:0) (EC 2.3.1.15), encoded by HMPREF0986_01034 or (HMPREF0986_01614 and HMPREF0986_02047).
- 1-octadecanoyl-sn-glycerol 3-phosphate + Stearoyl-CoA (n-C18:0CoA) -> Coenzyme A + 1,2-dioctadecanoyl-sn-glycerol 3-phosphate in the cytosol. stearoyl-1-acylglycerol-3-phosphate O-acyltransferase (EC 2.3.1.51), encoded by HMPREF0986_02005.
- CTP + proton + 1,2-dioctadecanoyl-sn-glycerol 3-phosphate -> CDP-1,2-dioctadecanoylglycerol + Diphosphate in the cytosol. CDP-diacylglycerol synthetase (n-C18:0) (EC 2.7.7.41), encoded by HMPREF0986_03953 or HMPREF0986_02840 or HMPREF0986_02841.
- CDP-1,2-dioctadecanoylglycerol + Water -> CMP + 2 proton + 1,2-dioctadecanoyl-sn-glycerol 3-phosphate in the cytosol. CDP-Diacylglycerol pyrophostatase (n-C18:0) (EC 3.6.1.26), encoded by HMPREF0986_04344.
- CDP-1,2-dioctadecanoylglycerol + Glycerol 3-phosphate -> CMP + proton + Phosphatidylglycerophosphate (dioctadecanoyl, n-C18:0) in the cytosol. Phosphatidylglycerol synthase (n-C18:0) (EC 2.7.8.5), encoded by HMPREF0986_03954 or HMPREF0986_04661.
- Water + Phosphatidylglycerophosphate (dioctadecanoyl, n-C18:0) -> Phosphatidylglycerol (dioctadecanoyl, n-C18:0) + hydrogenphosphate in the cytosol. phosphatidylglycerol phosphate phosphatase (n-C18:0) (EC 3.1.3.27), encoded by HMPREF0986_00184 or HMPREF0986_04031.
- CDP-1,2-dioctadecanoylglycerol + L-serine -> CMP + proton + phosphatidylserine (dioctadecanoyl, n-C18:0) in the cytosol. Phosphatidylserine syntase (n-C18:0) (EC 2.7.8.8), encoded by HMPREF0986_03123.
- proton + phosphatidylserine (dioctadecanoyl, n-C18:0) -> Carbon dioxide + phosphatidylethanolamine (dioctadecanoyl, n-C18:0) in the cytosol. Phosphatidylserine decarboxylase (n-C18:0) (EC 4.1.1.65), encoded by HMPREF0986_00798.
- 1-octadecanoyl-sn-glycerol 3-phosphate + Octadecanoyl-ACP (n-C18:0ACP) -> acyl carrier protein + 1,2-dioctadecanoyl-sn-glycerol 3-phosphate in the cytosol. 1-octadecanoyl-sn-glycerol 3-phosphate O-acyltransferase (n-C18:0) (EC 2.3.1.51), encoded by HMPREF0986_02005.
- 1-octadecanoyl-sn-glycerol 3-phosphate + Water -> Glycerol 3-phosphate + proton + octadecanoate (n-C18:0) in the cytosol. Lysophospholipase L1 (2-acylglycerophosphotidate, n-C18:0) (EC 3.1.1.5), encoded by HMPREF0986_04895.
- Glycerol 3-phosphate + cis-octadec-11-enoyl-[acyl-carrier protein] (n-C18:1) -> 1-octadec-11-enoyl-sn-glycerol 3-phosphate + acyl carrier protein in the cytosol. glycerol-3-phosphate acyltransferase (C18:1) (EC 2.3.1.15), encoded by HMPREF0986_01034 or (HMPREF0986_02047 and HMPREF0986_01614).
- 1-octadec-11-enoyl-sn-glycerol 3-phosphate + cis-octadec-11-enoyl-[acyl-carrier protein] (n-C18:1) -> acyl carrier protein + 1,2-dioctadec-11-enoyl-sn-glycerol 3-phosphate in the cytosol. 1-octadec-7-enoyl-sn-glycerol 3-phosphate O-acyltransferase (n-C18:1) (EC 2.3.1.51), encoded by HMPREF0986_02005.
- CTP + proton + 1,2-dioctadec-11-enoyl-sn-glycerol 3-phosphate -> CDP-1,2-dioctadec-11-enoylglycerol + Diphosphate in the cytosol. CDP-diacylglycerol synthetase (n-C18:1) (EC 2.7.7.41), encoded by HMPREF0986_02840 or HMPREF0986_03953 or HMPREF0986_02841.
- CDP-1,2-dioctadec-11-enoylglycerol + Water -> CMP + 2 proton + 1,2-dioctadec-11-enoyl-sn-glycerol 3-phosphate in the cytosol. CDP-Diacylglycerol pyrophostatase (n-C18:1) (EC 3.6.1.26), encoded by HMPREF0986_04344.
- CDP-1,2-dioctadec-11-enoylglycerol + Glycerol 3-phosphate -> CMP + proton + Phosphatidylglycerophosphate (dioctadec-11-enoyl, n-C18:1) in the cytosol. Phosphatidylglycerol synthase (n-C18:1) (EC 2.7.8.5), encoded by HMPREF0986_04661 or HMPREF0986_03954.
- Water + Phosphatidylglycerophosphate (dioctadec-11-enoyl, n-C18:1) -> Phosphatidylglycerol (dioctadec-11-enoyl, n-C18:1) + hydrogenphosphate in the cytosol. phosphatidylglycerol phosphate phosphatase (n-C18:1) (EC 3.1.3.27), encoded by HMPREF0986_00184 or HMPREF0986_04031.
- CDP-1,2-dioctadec-11-enoylglycerol + L-serine -> CMP + proton + phosphatidylserine (dioctadec-11-enoyl, n-C18:1) in the cytosol. Phosphatidylserine syntase (n-C18:1) (EC 2.7.8.8), encoded by HMPREF0986_03123.
- proton + phosphatidylserine (dioctadec-11-enoyl, n-C18:1) -> Carbon dioxide + phosphatidylethanolamine (dioctadec-11-enoyl, n-C18:1) in the cytosol. Phosphatidylserine decarboxylase (n-C18:1) (EC 4.1.1.65), encoded by HMPREF0986_00798.
- 1-octadec-11-enoyl-sn-glycerol 3-phosphate + Water -> Glycerol 3-phosphate + proton + octadecenoate (n-C18:1) in the cytosol. Lysophospholipase L1 (2-acylglycerophosphotidate, n-C18:1) (EC 3.1.1.5), encoded by HMPREF0986_04895.
- fa4coa,Anteiso-C15:0 CoA Anteisopentadecanoyl-CoA + Glycerol 3-phosphate + proton -> 1-anteisopentadecanoyl-sn-glycerol 3-phosphate (12-methyl-tetradecanoyl, anteiso-C15) + Coenzyme A in the cytosol. anteisopentadecanoyl-glycerol-3-phosphate O-acyltransferase (EC 2.3.1.15), encoded by HMPREF0986_01034 or (HMPREF0986_01614 and HMPREF0986_02047).
- 1-anteisopentadecanoyl-sn-glycerol 3-phosphate (12-methyl-tetradecanoyl, anteiso-C15) + fa4coa,Anteiso-C15:0 CoA Anteisopentadecanoyl-CoA -> Coenzyme A + proton + 1,2-dianteisopentadecanoyl-sn-glycerol 3-phosphate (12-methyl-tetradecanoyl, anteiso-C15) in the cytosol. anteisopentadecanoyl-1-acylglycerol-3-phosphate O-acyltransferase (EC 2.3.1.51), encoded by HMPREF0986_02005.
- CTP + proton + 1,2-dianteisopentadecanoyl-sn-glycerol 3-phosphate (12-methyl-tetradecanoyl, anteiso-C15) -> CDP-1,2-dianteisopentadecanoylglycerol (12-methyl-tetradecanoyl, anteiso-C15) + Diphosphate in the cytosol. anteisopentadecanoyl-phosphatidate cytidylyltransferase (EC 2.7.7.41), encoded by HMPREF0986_03953 or HMPREF0986_02840 or HMPREF0986_02841.
- CDP-1,2-dianteisopentadecanoylglycerol (12-methyl-tetradecanoyl, anteiso-C15) + Glycerol 3-phosphate -> CMP + proton + Phosphatidylglycerophosphate (12-methyl-tetradecanoyl, anteiso-C15) in the cytosol. anteisopentadecanoyl-CDPdiacylglycerolsn-glycerol-3-phosphate 3-phosphatidyltransferase (EC 2.7.8.5), encoded by HMPREF0986_03954 or HMPREF0986_04661.
- Water + Phosphatidylglycerophosphate (12-methyl-tetradecanoyl, anteiso-C15) -> Phosphatidylglycerol (12-methyl-tetradecanoyl, anteiso-C15) + hydrogenphosphate in the cytosol. anteisopentadecanoyl-Phosphatidylglycerophosphate phosphohydrolase (EC 3.1.3.27), encoded by HMPREF0986_00184 or HMPREF0986_04031.
- CDP-1,2-dianteisopentadecanoylglycerol (12-methyl-tetradecanoyl, anteiso-C15) + L-serine -> CMP + proton + Phosphatidylserine (12-methyl-tetradecanoyl, anteiso-C15) in the cytosol. anteisopentadecanoyl-CDPdiacylglycerol-serine O-phosphatidyltransferase (EC 2.7.8.8), encoded by HMPREF0986_03123.
- proton + Phosphatidylserine (12-methyl-tetradecanoyl, anteiso-C15) -> Carbon dioxide + Phosphatidylethanolamine (12-methyl-tetradecanoyl, anteiso-C15) in the cytosol. anteisopentadecanoyl-phosphatidylserine decarboxylase (EC 4.1.1.65), encoded by HMPREF0986_00798.
- fa12coa,Anteiso-C17:0 CoA Anteisoheptadecanoyl-CoA + Glycerol 3-phosphate -> 1-anteisoheptadecanoyl-sn-glycerol 3-phosphate (14-methyl-hexadecanoyl, anteiso-C17) + Coenzyme A in the cytosol. anteisoheptadecanoyl-glycerol-3-phosphate O-acyltransferase (EC 2.3.1.15), encoded by HMPREF0986_01034 or (HMPREF0986_01614 and HMPREF0986_02047).
- 1-anteisoheptadecanoyl-sn-glycerol 3-phosphate (14-methyl-hexadecanoyl, anteiso-C17) + fa12coa,Anteiso-C17:0 CoA Anteisoheptadecanoyl-CoA -> Coenzyme A + 1,2-dianteisoheptadecanoyl-sn-glycerol 3-phosphate (14-methyl-hexadecanoyl, anteiso-C17) in the cytosol. anteisoheptadecanoyl-1-acylglycerol-3-phosphate O-acyltransferase (EC 2.3.1.51), encoded by HMPREF0986_02005.
- CTP + proton + 1,2-dianteisoheptadecanoyl-sn-glycerol 3-phosphate (14-methyl-hexadecanoyl, anteiso-C17) -> CDP-1,2-dianteisoheptadecanoylglycerol (14-methyl-hexadecanoyl, anteiso-C17) + Diphosphate in the cytosol. anteisoheptadecanoyl-phosphatidate cytidylyltransferase (EC 2.7.7.41), encoded by HMPREF0986_02840 or HMPREF0986_03953 or HMPREF0986_02841.